One subsystem of Recon 2.2 (macsbio/efmviz), a genome-scale metabolic model of an organism or community that the file does not name: 28 reactions and 27 genes.

1. glycine hydroxymethyltransferase, mitochondrial, EC 2.1.2.1
   3-hydroxy-N(6),N(6),N(6)-trimethyl-L-lysine → 4-trimethylammoniobutanal + glycine  (mitochondrion)
   Genes: HGNC:10852
   Note: NOTES: MM-according to Hulse et. al (1978)

2. histone-lysine N-methyltransferase, nuclear, EC 2.1.1.43
   S-adenosyl-L-methionine + Peptidyl-L-lysine → Histone N6-methyl-L-lysine + S-adenosyl-L-homocysteine  (nucleus)
   Genes: HGNC:10761 or HGNC:11479 or HGNC:13726 or HGNC:14129 or HGNC:17287 or HGNC:20263 or HGNC:24650 or HGNC:24948 or HGNC:29489 or HGNC:30412
   Note: NOTES: MM. siRNA knockdown in cell line - inhibited function; mainly function in heterochromatic regions

3. histone-lysine N-methyltransferase, nuclear, EC 2.1.1.43
   Histone N6-methyl-L-lysine + S-adenosyl-L-methionine → Protein N6,N6-dimethyl-L-lysine + S-adenosyl-L-homocysteine  (nucleus)
   Genes: HGNC:10761 or HGNC:11479 or HGNC:13726 or HGNC:14129 or HGNC:17287 or HGNC:20263 or HGNC:24650 or HGNC:24948 or HGNC:29489 or HGNC:30412
   Note: NOTES: MM. siRNA knockdown in cell line - inhibited function; mainly function in heterochromatic regions

4. histone-lysine N-methyltransferase, nuclear, EC 2.1.1.43
   Protein N6,N6-dimethyl-L-lysine + S-adenosyl-L-methionine → Protein N6,N6,N6-trimethyl-L-lysine + S-adenosyl-L-homocysteine  (nucleus)
   Genes: HGNC:10761 or HGNC:11479 or HGNC:13726 or HGNC:14129 or HGNC:17287 or HGNC:20263 or HGNC:24650 or HGNC:24948 or HGNC:29489 or HGNC:30412
   Note: NOTES: MM. siRNA knockdown in cell line - inhibited function; mainly function in heterochromatic regions

5. L-lysine oxidase, peroxisomal, EC 1.4.3.14
   L-lysinium(1+) → 6-amino-2-oxohexanoic acid  (peroxisome)

6. PPD2CSPp
   6-amino-2-oxohexanoic acid → 1-piperideine-2-carboxylate  (peroxisome)
   Note: NOTES: spontaneous cyclization reaction  MM

7. delta1-piperideine-2-carboxylate reductase, perixosomal, EC 1.5.1.1, 1.5.1.21
   1-piperideine-2-carboxylate → L-pipecolic acid  (peroxisome)

8. L-pipecolate oxidase, peroxisomal, EC 1.5.3.7
   L-pipecolic acid → 1-piperideine-6-carboxylate  (peroxisome)
   Genes: HGNC:17804

9. Virtual reaction/potential definition, EC 3.5.4.15
   L-lysinium(1+) → Procollagen L-lysine  (cytoplasm)

10. Procollagen-lysine 1, 2-oxoglutarate 5-dioxygenase, EC 1.14.11.4
   2-oxoglutarate(2-) + Procollagen L-lysine → erythro-5-hydroxy-L-lysinium(1+) + succinate(2-)  (cytoplasm)
   Genes: HGNC:9081 or HGNC:9082 or HGNC:9083
   Note: NOTES: MM  unbalanced reaction

11. 2-Oxoadipate:lipoamde 2-oxidoreductase(decarboxylating and acceptor-succinylating) (mitochondria), EC 2.3.1.61
   2-oxoadipate(2-) → glutaryl-CoA(5-)  (mitochondrion)
   Genes: HGNC:21350 and HGNC:2898 and HGNC:2911 and HGNC:8124

12. L-aminoadipate-semialdehyde dehydrogenase (NADH), mitochondrial, EC 1.2.1.31
   L-allysine → L-2-aminoadipate(1-)  (mitochondrion)
   Note: NOTES: MM. Found under reaction synonym name: 2-aminoadipic 6-semialdehyde dehydrogenase; Evidence was from mouse with identification of good human ortholog for U26 in the mouse that catalyzes this reaction.  There was NOT evidence here specific to mitochondria, though.  (Nathan Price)

13. L-2-Aminoadipate:2-oxoglutarate aminotransferase Lysine biosynthesis / Lysine degradation EC:2.6.1.39
   L-2-aminoadipate(1-) + 2-oxoglutarate(2-) → 2-oxoadipate(2-) + L-glutamate(1-)  (mitochondrion)
   Genes: HGNC:17929

14. L-2-Aminoadipate:2-oxoglutarate aminotransferase Lysine biosynthesis / Lysine degradation EC:2.6.1.39
   2-oxoadipate(2-) + L-glutamate(1-) → L-2-aminoadipate(1-) + 2-oxoglutarate(2-)  (mitochondrion)
   Genes: HGNC:17929

15. saccharopine dehydrogenase (NADP, L-lysine forming), mitochondrial, EC 1.5.1.8
   2-oxoglutarate(2-) + L-lysinium(1+) → L-saccharopinate(1-)  (mitochondrion)
   Genes: HGNC:17366

16. saccharopine dehydrogenase (NAD, L-glutamate forming), mitochondrial, EC 1.5.1.10
   L-saccharopinate(1-) → L-allysine + L-glutamate(1-)  (mitochondrion)
   Genes: HGNC:17366

17. N6-(L-1,3-Dicarboxypropyl)-L-lysine:NAD+ oxidoreductase; N6-(L-1,3-Dicarboxypropyl)-L-lysine:NAD+ oxidoreductase (L-glutamate-forming) Lysine degradation EC:1.5.1.9
   L-allysine + L-glutamate(1-) → L-saccharopinate(1-)  (mitochondrion)
   Genes: HGNC:17366

18. N6-(L-1,3-Dicarboxypropyl)-L-lysine:NAD+ oxidoreductase; N6-(L-1,3-Dicarboxypropyl)-L-lysine:NAD+ oxidoreductase (L-glutamate-forming) Lysine degradation EC:1.5.1.9
   L-saccharopinate(1-) → L-allysine + L-glutamate(1-)  (mitochondrion)
   Genes: HGNC:17366

19. L-2-aminoadipate shuttle (cytosol/mitochondria)
   L-2-aminoadipate(1-) [cytoplasm] + 2-oxoglutarate(2-) [mitochondrion] → L-2-aminoadipate(1-) [mitochondrion] + 2-oxoglutarate(2-) [cytoplasm]
   Genes: HGNC:14411
   Evidence: PMID 11083877
   Note: NOTES: SAB PMID 11083877

20. 2-aminoadipate transaminase, irreversible, EC 2.6.1.39
   L-2-aminoadipate(1-) + 2-oxoglutarate(2-) → 2-oxoadipate(2-) + L-glutamate(1-)  (cytoplasm)
   Genes: HGNC:17929

21. 2-aminoadipate transaminase, irreversible, EC 2.6.1.39
   2-oxoadipate(2-) + L-glutamate(1-) → L-2-aminoadipate(1-) + 2-oxoglutarate(2-)  (cytoplasm)
   Genes: HGNC:17929

22. 4-Trimethylammoniobutanoate,2-oxoglutarate:oxygen oxidoreductase (3-hydroxylating), EC 1.14.11.1
   4-(trimethylammonio)butanoate + 2-oxoglutarate(2-) → (R)-carnitine + succinate(2-)  (cytoplasm)
   Genes: HGNC:964

23. trimethyllysine dioxygenase, EC 1.14.11.8
   2-oxoglutarate(2-) + N(6),N(6),N(6)-trimethyl-L-lysine → 3-hydroxy-N(6),N(6),N(6)-trimethyl-L-lysine + succinate(2-)  (cytoplasm)
   Genes: HGNC:18308

24. glycine hydroxymethyltransferase, EC 2.1.2.1
   3-hydroxy-N(6),N(6),N(6)-trimethyl-L-lysine → 4-trimethylammoniobutanal + glycine  (cytoplasm)
   Genes: HGNC:10850
   Note: NOTES: MM-accoding to Hulse et. al (1978)

25. 4-trimethylaminobutyraldehyde dehydrogenase, EC 1.2.1.47
   4-trimethylammoniobutanal → 4-(trimethylammonio)butanoate  (cytoplasm)
   Genes: HGNC:412

26. L-2-Aminoadipate-6-semialdehyde:NAD+ 6-oxidoreductase Lysine degradation EC:1.2.1.31
   L-allysine → L-2-aminoadipate(1-)  (cytoplasm)
   Genes: HGNC:877

27. RE1254, EC 1.14.17.1
   1-piperideine-6-carboxylate → L-allysine  (cytoplasm)

28. RE1254, EC 1.14.17.1
   L-allysine → 1-piperideine-6-carboxylate  (cytoplasm)

Genes: HGNC:21350, HGNC:2898, HGNC:2911, HGNC:8124, HGNC:17929, HGNC:964, HGNC:10850, HGNC:10852, HGNC:17804, HGNC:10761, HGNC:11479, HGNC:13726, HGNC:14129, HGNC:17287, HGNC:20263, HGNC:24650, HGNC:24948, HGNC:29489, HGNC:30412, HGNC:9081, HGNC:9082, HGNC:9083, HGNC:17366, HGNC:412, HGNC:18308, HGNC:877, HGNC:14411

Subsystem: Lysine metabolism